Pathway: Lysine degradation - Streptomyces sp. HU2014
KEGG pathway sthu00310
Organism: Streptomyces sp. HU2014 (Prokaryotes > Bacteria > Actinomycetota > Streptomyces)
Projected from a reference pathway through KEGG orthologs, so not all of it need apply to this organism.
Only part of this genome's gene assignments is listed here.
Class: Metabolism > Amino acid metabolism

Lysine degradation, bacteria, L-lysine => succinate (module M00956, partly present):
Step 1: L-Lysine => Cadaverine. Reaction R00462.
Step 2: Cadaverine => 5-Aminopentanal. Cadaverine + 2-Oxoglutarate <=> 5-Aminopentanal + L-Glutamate (R12214, EC 2.6.1.82). Catalysed by putrescine aminotransferase: M1P56_23235.
Step 3: 5-Aminopentanal => 5-Aminopentanoate. Reaction R12215.
Step 4: 5-Aminopentanoate <=> 5-Oxopentanoate. 5-Aminopentanoate + 2-Oxoglutarate <=> 5-Oxopentanoate + L-Glutamate (R02274, EC 2.6.1.48). Catalysed by 4-aminobutyrate aminotransferase / (S)-3-amino-2-methylpropionate transaminase / 5-aminovalerate transaminase: gabT (M1P56_26290).
Step 5: 5-Oxopentanoate <=> Glutarate. 5-Oxopentanoate + NAD+ + H2O <=> Glutarate + NADH + H+ (R02401, EC 1.2.1.20). Catalysed by succinate-semialdehyde dehydrogenase / glutarate-semialdehyde dehydrogenase: M1P56_20130, M1P56_30410.
Step 6: Glutarate + 2-Oxoglutarate => (S)-2-Hydroxyglutarate + Succinate. Reaction R12216.
Step 7: (S)-2-Hydroxyglutarate => 2-Oxoglutarate. (S)-2-Hydroxyglutarate + Quinone <=> 2-Oxoglutarate + Hydroquinone (R12217, EC 1.1.5.13). Catalysed by (S)-2-hydroxyglutarate dehydrogenase: lhgO (M1P56_00305).

Further reactions:
  Crotonoyl-CoA => (S)-3-Hydroxybutanoyl-CoA. (S)-3-Hydroxybutanoyl-CoA <=> Crotonoyl-CoA + H2O (R03026, EC 4.2.1.17). Catalysed by enoyl-CoA hydratase: M1P56_27255.
  Acetoacetyl-CoA => Acetyl-CoA. 2 Acetyl-CoA <=> CoA + Acetoacetyl-CoA (R00238, EC 2.3.1.9). Catalysed by acetyl-CoA C-acetyltransferase: M1P56_22705.
  Enzyme N6-(dihydrolipoyl)lysine => Enzyme N6-(lipoyl)lysine. Enzyme N6-(dihydrolipoyl)lysine + NAD+ <=> Enzyme N6-(lipoyl)lysine + NADH + H+ (R07618, EC 1.8.1.4). Catalysed by dihydrolipoyl dehydrogenase: lpdA (M1P56_06295), lpdA (M1P56_24225).
